Aromatic Compound degradation in an organism or community that the file does not name
Subsystem of 428 (emmaatlls/git_repository_emma), a genome-scale metabolic model of an organism or community that the file does not name. It holds 6 reactions and 4 genes.
The model file names no subsystems; reactions are grouped by the subsystem or pathway that their identifiers have in BiGG, VMH, KEGG or MetaCyc, so a group may be only a fragment of its pathway.

1. Benzoate CoA ligase (BCOALIG), EC 6.2.1.25
   ATP + Benzoate + CoA + 4 H+ -> AMP + Benzoyl-CoA + Diphosphate  (cytosol)
   Genes: IHNGAE_04590
   Rhea 10132, 10133; KEGG R01422; MetaNetX MNXR96223

2. Benzoylsuccinyl-CoA thiolase (BSCT)
   CoA + 4 H+ + O-Succinylbenzoyl-CoA <-> Benzoyl-CoA + Succinyl-CoA  (cytosol)
   Genes: IHNGAE_01419
   MetaNetX MNXR96324

3. Succinyl:4-hydroxybenzoate CoA transferase (SUCBZT2)
   4-Hydroxybenzoate + Succinyl-CoA <-> 4 hydroxybenoyl CoA + Succinate  (cytosol)
   MetaNetX MNXR104615

4. 2-[hydroxy(phenyl)methyl]-succinyl-CoA dehydrogenase (HMPSCD)
   (Hydroxymethylphenyl)succinyl-CoA + NAD+ <-> H+ + NADH + O-Succinylbenzoyl-CoA  (cytosol)
   Genes: IHNGAE_04952
   MetaNetX MNXR100668

5. 4-hydroxybenzaldehyde dehydrogenase (VNDH_2), EC 1.2.1.28, 1.2.1.64
   4-Hydroxybenzaldehyde + H2O + NAD+ <-> 4-Hydroxybenzoate + 2 H+ + NADH  (cytosol)
   Genes: IHNGAE_01971
   Rhea 20305, 20306; KEGG R01293; MetaNetX MNXR105209

6. 4-hydroxybenzoate--coenzyme A ligase (BCOALIG2), EC 6.2.1.27
   4-Hydroxybenzoate + ATP + CoA -> 4 hydroxybenoyl CoA + AMP + Diphosphate  (cytosol)
   Genes: IHNGAE_04590
   Rhea 23116, 23117; KEGG R01300; MetaNetX MNXR96224

Genes: IHNGAE_04590, IHNGAE_01419, IHNGAE_04952, IHNGAE_01971